EMBL GEMs Hydrotalea flava: Transport, Outer Membrane
Organism: Hydrotalea flava
17 reactions and 2 genes.
The model file names no subsystems; reactions are grouped by the subsystem or pathway that their identifiers have in BiGG, VMH, KEGG or MetaCyc, so a group may be only a fragment of its pathway.

1. Ketogluconate transport via diffusion  extracellular to periplasm (2DHGLCNtex)
   2-Dehydro-D-gluconate [extracellular space] <=> 2-Dehydro-D-gluconate [periplasm]

2. 2-oxobutanoate transport via diffusion (extracellular to periplasm) (2OBUTtex)
   2-Oxobutanoate [extracellular space] <=> 2-Oxobutanoate [periplasm]
   Genes: WP_075051649.1

3. 4-hydroxybenzaldehyde transport via diffusion (extracellular to periplasm) (4HBALDtex)
   4-Hydroxybenzaldehyde [extracellular space] <=> 4-Hydroxybenzaldehyde [periplasm]
   Genes: WP_075051649.1

4. Adenosine transport via diffusion (extracellular to periplasm) (ADNtex)
   Adenosine [extracellular space] <=> Adenosine [periplasm]

5. Arsenate transporter (extracellular to periplasm) (ASO4tex)
   Arsenate [extracellular space] <=> Arsenate [periplasm]
   Genes: WP_075051649.1

6. Butanol transport via diffusion (extracellular to periplasm) (BTOHtex)
   Butanol [extracellular space] <=> Butanol [periplasm]
   Genes: WP_075051649.1

7. Deoxyadenosine transport via diffusion (extracellular to periplasm) (DADNtex)
   Deoxyadenosine [extracellular space] <=> Deoxyadenosine [periplasm]

8. Deoxycytidine transport via diffusion (extracellular to periplasm) (DCYTtex)
   Deoxycytidine [extracellular space] <=> Deoxycytidine [periplasm]

9. Deoxyuridine transport via diffusion (extracellular to periplasm) (DURItex)
   Deoxyuridine [extracellular space] <=> Deoxyuridine [periplasm]

10. Fe-enterobactin transport via ton system (extracellular) (FEENTERtonex)
   Fe-enterobactin [extracellular space] + H+ [periplasm] => H+ [cytosol] + Fe-enterobactin [periplasm]

11. Guanine transport via diffusion (extracellular to periplasm) (GUAtex)
   Guanine [extracellular space] <=> Guanine [periplasm]
   Genes: WP_075051649.1

12. 4-hydroxyphenylacetate transport via diffusion (extracellular to periplasm) (HPAtex)
   4-Hydroxyphenylacetate [extracellular space] <=> 4-Hydroxyphenylacetate [periplasm]
   Genes: WP_081299068.1

13. Isobutyrate transport via diffusion (extracellular to periplasm) (IBTtex)
   Isobutyrate [extracellular space] <=> Isobutyrate [periplasm]
   Genes: WP_075051649.1

14. Inosine transport via diffusion (extracellular to periplasm) (INStex)
   Inosine [extracellular space] <=> Inosine [periplasm]

15. Salmochelin S4 Fe III transport via ton system extracellular (SALCHS4FEtonex)
   H+ [periplasm] + Salmochelin-S4-Fe-III [extracellular space] => H+ [cytosol] + Salmochelin-S4-Fe-III [periplasm]

16. Toluene  outer membrane porin transport (TOLtex)
   Toluene [extracellular space] <=> Toluene [periplasm]
   Genes: WP_075051649.1

17. Uridine transport via diffusion (extracellular to periplasm) (URItex)
   Uridine [extracellular space] <=> Uridine [periplasm]